One subsystem of iteration3_140423_iDMisotopomer_Toya2010comparison_PGI (dmccloskey/SBaaS), a genome-scale metabolic model of Escherichia coli str. K-12 substr. MG1655: 19 reactions and 15 genes.

reaction | equation | compartment | EC | gene rule | PMID
2-dehydro-3-deoxy-phosphogluconate aldolase | 2-Dehydro-3-deoxy-D-gluconate 6-phosphate → Glyceraldehyde 3-phosphate + Pyruvate | cytoplasm | 4.1.2.14, 4.1.2.55 | eda [b1850] | -
transaldolase | Sedoheptulose 7-phosphate + Glyceraldehyde 3-phosphate → D-Erythrose 4-phosphate + D-Fructose 6-phosphate | cytoplasm | 2.2.1.2 | talA [b2464] or talB [b0008] | -
transketolase | D-Xylulose 5-phosphate + D-Erythrose 4-phosphate → D-Fructose 6-phosphate + Glyceraldehyde 3-phosphate | cytoplasm | 2.2.1.1 | tktA [b2935] or tktB [b2465] | -
TALA_reverse | D-Erythrose 4-phosphate + D-Fructose 6-phosphate → Sedoheptulose 7-phosphate + Glyceraldehyde 3-phosphate | cytoplasm | - | talA [b2464] or talB [b0008] | -
TKT1_reverse | Sedoheptulose 7-phosphate + Glyceraldehyde 3-phosphate → D-Xylulose 5-phosphate + alpha-D-Ribose 5-phosphate | cytoplasm | - | tktA [b2935] or tktB [b2465] | -
ribose-5-phosphate isomerase | alpha-D-Ribose 5-phosphate → D-Ribulose 5-phosphate | cytoplasm | 5.3.1.6 | rpiA [b2914] or rpiB [b4090] | -
ribulose 5-phosphate 3-epimerase | D-Ribulose 5-phosphate → D-Xylulose 5-phosphate | cytoplasm | 5.1.3.1 | sgcE [b4301] or rpe [b3386] | -
transketolase | D-Xylulose 5-phosphate + alpha-D-Ribose 5-phosphate → Sedoheptulose 7-phosphate + Glyceraldehyde 3-phosphate | cytoplasm | 2.2.1.1 | tktA [b2935] or tktB [b2465] | -
TKT2_reverse | D-Fructose 6-phosphate + Glyceraldehyde 3-phosphate → D-Erythrose 4-phosphate + D-Xylulose 5-phosphate | cytoplasm | - | tktA [b2935] or tktB [b2465] | -
FBA3_reverse | D-Erythrose 4-phosphate + Dihydroxyacetone phosphate → Sedoheptulose 1,7-bisphosphate | cytoplasm | - | fbaA [b2925] | -
Sedoheptulose 1,7-bisphosphate D-glyceraldehyde-3-phosphate-lyase | Sedoheptulose 1,7-bisphosphate → D-Erythrose 4-phosphate + Dihydroxyacetone phosphate | cytoplasm | 4.1.2, 4.1.2.13 | fbaA [b2925] | -
RPE_reverse | D-Xylulose 5-phosphate → D-Ribulose 5-phosphate | cytoplasm | - | sgcE [b4301] or rpe [b3386] | -
RPI_reverse | D-Ribulose 5-phosphate → alpha-D-Ribose 5-phosphate | cytoplasm | - | rpiA [b2914] or rpiB [b4090] | -
phosphofructokinase (s7p) | Sedoheptulose 7-phosphate + ATP → Sedoheptulose 1,7-bisphosphate + H+ + ADP | cytoplasm | 2.7.1, 2.7.1.11 | pfkA [b3916] | -
6-phosphogluconate dehydratase | 6-Phospho-D-gluconate → H2O + 2-Dehydro-3-deoxy-D-gluconate 6-phosphate | cytoplasm | 4.2.1.12 | edd [b1851] | -
glucose 6-phosphate dehydrogenase | NADP+ + D-Glucose 6-phosphate → H+ + NADPH + 6-phospho-D-glucono-1,5-lactone | cytoplasm | 1.1.1.363, 1.1.1.49 | zwf [b1852] | -
6-phosphogluconolactonase | H2O + 6-phospho-D-glucono-1,5-lactone → 6-Phospho-D-gluconate + H+ | cytoplasm | 3.1.1.31 | pgl [b0767] | -
phosphogluconate dehydrogenase | 6-Phospho-D-gluconate + NADP+ → CO2 + D-Ribulose 5-phosphate + NADPH | cytoplasm | 1.1.1.351, 1.1.1.44 | gnd [b2029] | -
G6PDH2r_reverse | H+ + NADPH + 6-phospho-D-glucono-1,5-lactone → NADP+ + D-Glucose 6-phosphate | cytoplasm | - | zwf [b1852] | -

Genes: eda, edd, fbaA, zwf, gnd, pfkA, pgl, sgcE, rpe, rpiA, rpiB, talA, talB, tktA, tktB

Subsystem: Pentose Phosphate Pathway